AGORA2 Streptococcus agalactiae CCUG 49087: Glycerophospholipid metabolism
Organism: Streptococcus agalactiae CCUG 49087
134 reactions and 44 genes.

1. 14-methyl-hexa-decanoyl-ACP[acyl-carrier-protein] transferase, EC 2.3.1.180
   14-methyl-hexa-decanoyl-ACP + CoA <-> acyl carrier protein + fa12coa,Anteiso-C17:0 CoA Anteisoheptadecanoyl-CoA  (cytosol)
   Genes: WP_001044787.1 or SAG0079_RS118030
   MetaNetX MNXR53361

2. 2-methylbutanoyl-CoA[acyl-carrier-protein] transferase, EC 2.3.1.180
   2-methylbutanoyl-CoA(4-) + acyl carrier protein <-> 2-methylbutanoyl-ACP,2-methylbutyryl-ACP + CoA  (cytosol)
   Genes: WP_001044787.1 or SAG0079_RS118030
   MetaNetX MNXR53357

3. 12-methyl-tetra-decanoyl-ACP[acyl-carrier-protein] transferase, EC 2.3.1.180
   12-methyl-tetra-decanoyl-ACP + CoA <-> acyl carrier protein + fa4coa,Anteiso-C15:0 CoA Anteisopentadecanoyl-CoA  (cytosol)
   Genes: WP_001044787.1 or SAG0079_RS118030
   MetaNetX MNXR53360

4. 2-methylpropionyl-CoA[acyl-carrier-protein] transferase, EC 2.3.1.180
   acyl carrier protein + isobutyryl-CoA(4-) <-> 2-methylpropionyl-ACP,isobutyryl-ACP + CoA  (cytosol)
   Genes: WP_001044787.1 or SAG0079_RS118030
   MetaNetX MNXR53359

5. 14-methyl-pentadecanoyl-ACP[acyl-carrier-protein] transferase, EC 2.3.1.180
   14-methyl-pentadecanoyl-ACP + CoA <-> acyl carrier protein + fa6coa,Iso-C16:0 CoA Isohexadecanoyl-CoA  (cytosol)
   Genes: WP_001044787.1 or SAG0079_RS118030
   MetaNetX MNXR53365

6. 15-methyl-hexa-decanoyl-ACP[acyl-carrier-protein] transferase, EC 2.3.1.180
   15-methyl-hexa-decanoyl-ACP + CoA <-> acyl carrier protein + fa11coa, Iso-C17:0 CoA Isoheptadecanoyl-CoA  (cytosol)
   Genes: SAG0079_RS118030 or WP_001044787.1
   MetaNetX MNXR53363

7. 13-methyl-tetra-decanoyl-ACP[acyl-carrier-protein] transferase, EC 2.3.1.180
   13-methyl-tetra-decanoyl-ACP + CoA <-> acyl carrier protein + fa3coa,Iso-C15:0 CoA Isopentadecanoyl-CoA  (cytosol)
   Genes: WP_001044787.1 or SAG0079_RS118030
   MetaNetX MNXR53362

8. 12-methyl-tridecanoyl-ACP[acyl-carrier-protein] transferase, EC 2.3.1.180
   12-methyl-tridecanoyl-ACP + CoA <-> acyl carrier protein + fa1coa,Iso-C14:0 CoA Isotetradecanoyl-CoA  (cytosol)
   Genes: WP_001044787.1 or SAG0079_RS118030
   MetaNetX MNXR53364

9. 3-methylbutanoyl-CoA[acyl-carrier-protein] transferase, EC 2.3.1.180
   acyl carrier protein + Isovaleryl-CoA <-> 3-methylbutanoyl-ACP,isovaleryl-ACP + CoA  (cytosol)
   Genes: WP_001044787.1 or SAG0079_RS118030
   MetaNetX MNXR53358

10. hexadecanoyl-ACP[acyl-carrier-protein] transferase, EC 2.3.1.180
   CoA + Palmitoyl-ACP (n-C16:0ACP) <-> acyl carrier protein + Palmitoyl-CoA (n-C16:0CoA)  (cytosol)
   Genes: WP_001044787.1 or SAG0079_RS118030
   MetaNetX MNXR78083

11. stearyl-ACP[acyl-carrier-protein] transferase, EC 2.3.1.180
   CoA + Octadecanoyl-ACP (n-C18:0ACP) <-> acyl carrier protein + Stearoyl-CoA (n-C18:0CoA)  (cytosol)
   Genes: WP_001044787.1 or SAG0079_RS118030
   MetaNetX MNXR53368

12. tetradecanoyl-ACP[acyl-carrier-protein] transferase, EC 2.3.1.180
   CoA + Myristoyl-ACP (n-C14:0ACP) <-> acyl carrier protein + Tetradecanoyl-CoA (n-C14:0CoA)  (cytosol)
   Genes: WP_001044787.1 or SAG0079_RS118030
   MetaNetX MNXR53366

13. myristoyl-1-acylglycerol-3-phosphate O-acyltransferase, EC 2.3.1.51
   1-tetradecanoyl-sn-glycerol 3-phosphate + Tetradecanoyl-CoA (n-C14:0CoA) -> CoA + 1,2-ditetradecanoyl-sn-glycerol 3-phosphate  (cytosol)
   Genes: SAG0079_RS119845 or WP_000500222.1
   MetaNetX MNXR94333

14. CDP-diacylglycerol synthetase (n-C14:0), EC 2.7.7.41
   CTP + H+ + 1,2-ditetradecanoyl-sn-glycerol 3-phosphate -> CDP-1,2-ditetradecanoylglycerol + Diphosphate  (cytosol)
   Genes: QOR44_RS09075 [WP_000664686.1] or SAG0079_RS114985
   MetaNetX MNXR82152

15. Phosphatidylglycerol synthase (n-C14:0), EC 2.7.8.5
   CDP-1,2-ditetradecanoylglycerol + Glycerol 3-phosphate -> CMP + H+ + Phosphatidylglycerophosphate (ditetradecanoyl, n-C14:0)  (cytosol)
   Genes: WP_000239224.1 or SAG0079_RS113420
   MetaNetX MNXR69693

16. phosphatidylglycerol phosphate phosphatase (n-C14:0), EC 3.1.3.27
   H2O + Phosphatidylglycerophosphate (ditetradecanoyl, n-C14:0) -> Phosphatidylglycerol (ditetradecanoyl, n-C14:0) + phosphate  (cytosol)
   Genes: SAG0079_RS113990
   MetaNetX MNXR94243

17. myristoyl-cardiolipin synthase, EC 2.7.8.-
   2 Phosphatidylglycerol (ditetradecanoyl, n-C14:0) <-> cardiolipin (tetratetradecanoyl, n-C14:0) + Glycerol  (cytosol)
   Genes: SAG0079_RS111855
   MetaNetX MNXR94338

18. palmitoyl-cardiolipin synthase, EC 2.7.8.-
   2 Phosphatidylglycerol (dihexadecanoyl, n-C16:0) <-> cardiolipin (tetrahexadecanoyl, n-C16:0) + Glycerol  (cytosol)
   Genes: SAG0079_RS111855
   MetaNetX MNXR80553

19. stearoyl-cardiolipin synthase, EC 2.7.8.-
   2 Phosphatidylglycerol (dioctadecanoyl, n-C18:0) <-> cardiolipin (tetraoctadecanoyl, n-C18:0) + Glycerol  (cytosol)
   Genes: SAG0079_RS111855
   MetaNetX MNXR80555

20. anteisopentadecanoyl-cardiolipin synthase, EC 2.7.8.-
   2 Phosphatidylglycerol (12-methyl-tetradecanoyl, anteiso-C15) <-> cardiolipin (12-methyl-tetradecanoyl, anteiso-C15) + Glycerol  (cytosol)
   Genes: SAG0079_RS111855
   MetaNetX MNXR80560

21. anteisoheptadecanoyl-cardiolipin synthase, EC 2.7.8.-
   2 Phosphatidylglycerol (14-methyl-hexadecanoyl, anteiso-C17) <-> cardiolipin (14-methyl-hexadecanoyl, anteiso-C17) + Glycerol  (cytosol)
   Genes: SAG0079_RS111855
   MetaNetX MNXR80557

22. isotetradecanoyl-cardiolipin synthase, EC 2.7.8.-
   2 Phosphatidylglycerol (12-methyltridecanoyl, iso-C14) <-> cardiolipin (12-methyl-tridecanoyl, iso-C14) + Glycerol  (cytosol)
   Genes: SAG0079_RS111855
   MetaNetX MNXR80558

23. isopentadecanoyl-cardiolipin synthase, EC 2.7.8.-
   2 Phosphatidylglycerol (13-methyltetradecanoyl, iso-C15) <-> cardiolipin (13-methyl-tetradecanoyl, iso-C15) + Glycerol  (cytosol)
   Genes: SAG0079_RS111855
   MetaNetX MNXR80559

24. isohexadecanoyl-cardiolipin synthase, EC 2.7.8.-
   2 Phosphatidylglycerol (14-methylpentadecanoyl, iso-C16) <-> cardiolipin (14-methyl-pentadecanoyl, iso-C16) + Glycerol  (cytosol)
   Genes: SAG0079_RS111855
   MetaNetX MNXR80561

25. isoheptadecanoyl-cardiolipin synthase, EC 2.7.8.-
   2 Phosphatidylglycerol (15-methyl-hexadecanoyl, iso-C17) <-> cardiolipin (15-methyl-hexadecanoyl, iso-C17) + Glycerol  (cytosol)
   Genes: SAG0079_RS111855
   MetaNetX MNXR80556

26. Glycerol dehydrogenase, EC 1.1.1.6
   Glycerol + NAD+ -> glycerone + H+ + NADH  (cytosol)
   Genes: (WP_000862112.1 or SAG0079_RS119270 or QOR44_RS09470 [WP_000210838.1] or SAG0079_RS112600) or (SAG0079_RS112600 or WP_000862112.1 or SAG0079_RS119270 or QOR44_RS09470 [WP_000210838.1])
   MetaNetX MNXR69172

27. Glycerol Kinase, EC 2.7.1.30
   ATP + Glycerol -> ADP + Glycerol 3-phosphate + H+  (cytosol)
   Genes: WP_000093530.1 or SAG0079_RS112885
   Rhea 21647; KEGG R00847; MetaNetX MNXR100348

28. glycerol-3-phosphate acyltransferase (C12:0), EC 2.3.1.15
   Dodecanoyl-ACP (n-C12:0ACP) + Glycerol 3-phosphate -> 1-acyl-sn-glycerol 3-phosphate(2-) + acyl carrier protein  (cytosol)
   Genes: WP_001021321.1 or (SAG0079_RS116590 and SAG0079_RS112335)
   MetaNetX MNXR55513

29. 1-tetradecanoyl-sn-glycerol 3-phosphate O-acyltransferase (n-C12:0), EC 2.3.1.51
   1-acyl-sn-glycerol 3-phosphate(2-) + Dodecanoyl-ACP (n-C12:0ACP) -> acyl carrier protein + 1,2-didodecanoyl-sn-glycerol 3-phosphate  (cytosol)
   Genes: WP_000500222.1 or SAG0079_RS119845
   MetaNetX MNXR68311

30. CDP-diacylglycerol synthetase (n-C12:0), EC 2.7.7.41
   CTP + H+ + 1,2-didodecanoyl-sn-glycerol 3-phosphate -> CDP-1,2-didodecanoylglycerol + Diphosphate  (cytosol)
   Genes: SAG0079_RS114985 or QOR44_RS09075 [WP_000664686.1]
   MetaNetX MNXR68647

31. Phosphatidylglycerol synthase (n-C12:0), EC 2.7.8.5
   CDP-1,2-didodecanoylglycerol + Glycerol 3-phosphate -> CMP + H+ + Phosphatidylglycerophosphate (didodecanoyl, n-C12:0)  (cytosol)
   Genes: SAG0079_RS113420 or WP_000239224.1
   MetaNetX MNXR69692

32. phosphatidylglycerol phosphate phosphatase (n-C14:0), EC 3.1.3.27
   H2O + Phosphatidylglycerophosphate (didodecanoyl, n-C12:0) -> Phosphatidylglycerol (didodecanoyl, n-C12:0) + phosphate  (cytosol)
   Genes: SAG0079_RS113990
   MetaNetX MNXR69680

33. glycerol-3-phosphate acyltransferase (C14:0), EC 2.3.1.15
   Glycerol 3-phosphate + Myristoyl-ACP (n-C14:0ACP) -> 1-tetradecanoyl-sn-glycerol 3-phosphate + acyl carrier protein  (cytosol)
   Genes: WP_001021321.1 or (SAG0079_RS116590 and SAG0079_RS112335)
   MetaNetX MNXR69065

34. 1-tetradecanoyl-sn-glycerol 3-phosphate O-acyltransferase (n-C14:0), EC 2.3.1.51
   1-tetradecanoyl-sn-glycerol 3-phosphate + Myristoyl-ACP (n-C14:0ACP) -> acyl carrier protein + 1,2-ditetradecanoyl-sn-glycerol 3-phosphate  (cytosol)
   Genes: WP_000500222.1 or SAG0079_RS119845
   MetaNetX MNXR81582

35. glycerol-3-phosphate acyltransferase (C14:1), EC 2.3.1.15
   Glycerol 3-phosphate + cis-tetradec-7-enoyl-[acyl-carrier protein] (n-C14:1) -> 1-tetradec-7-enoyl-sn-glycerol 3-phosphate + acyl carrier protein  (cytosol)
   Genes: WP_001021321.1 or (SAG0079_RS112335 and SAG0079_RS116590)
   MetaNetX MNXR69066

36. 1-tetradec-7-enoyl-sn-glycerol 3-phosphate O-acyltransferase (n-C14:1), EC 2.3.1.51
   1-tetradec-7-enoyl-sn-glycerol 3-phosphate + cis-tetradec-7-enoyl-[acyl-carrier protein] (n-C14:1) -> acyl carrier protein + 1,2-ditetradec-7-enoyl-sn-glycerol 3-phosphate  (cytosol)
   Genes: WP_000500222.1 or SAG0079_RS119845
   MetaNetX MNXR68313

37. CDP-diacylglycerol synthetase (n-C14:1), EC 2.7.7.41
   CTP + H+ + 1,2-ditetradec-7-enoyl-sn-glycerol 3-phosphate -> CDP-1,2-ditetradec-7-enoylglycerol + Diphosphate  (cytosol)
   Genes: SAG0079_RS114985 or QOR44_RS09075 [WP_000664686.1]
   MetaNetX MNXR68649

38. Phosphatidylglycerol synthase (n-C14:1), EC 2.7.8.5
   CDP-1,2-ditetradec-7-enoylglycerol + Glycerol 3-phosphate -> CMP + H+ + Phosphatidylglycerophosphate (ditetradec-7-enoyl, n-C14:1)  (cytosol)
   Genes: WP_000239224.1 or SAG0079_RS113420
   MetaNetX MNXR69694

39. phosphatidylglycerol phosphate phosphatase (n-C14:1), EC 3.1.3.27
   H2O + Phosphatidylglycerophosphate (ditetradec-7-enoyl, n-C14:1) -> Phosphatidylglycerol (ditetradec-7-enoyl, n-C14:1) + phosphate  (cytosol)
   Genes: SAG0079_RS113990
   MetaNetX MNXR94244

40. glycerol-3-phosphate acyltransferase (C16:0), EC 2.3.1.15
   Glycerol 3-phosphate + Palmitoyl-ACP (n-C16:0ACP) -> 1-hexadecanoyl-sn-glycerol 3-phosphate + acyl carrier protein  (cytosol)
   Genes: WP_001021321.1 or (SAG0079_RS116590 and SAG0079_RS112335)
   MetaNetX MNXR69067

41. palmitoyl-1-acylglycerol-3-phosphate O-acyltransferase, EC 2.3.1.51
   1-hexadecanoyl-sn-glycerol 3-phosphate + Palmitoyl-CoA (n-C16:0CoA) -> CoA + 1,2-dihexadecanoyl-sn-glycerol 3-phosphate  (cytosol)
   Genes: SAG0079_RS119845 or WP_000500222.1
   MetaNetX MNXR94332

42. CDP-diacylglycerol synthetase (n-C16:0), EC 2.7.7.41
   CTP + H+ + 1,2-dihexadecanoyl-sn-glycerol 3-phosphate -> CDP-1,2-dihexadecanoylglycerol + Diphosphate  (cytosol)
   Genes: QOR44_RS09075 [WP_000664686.1] or SAG0079_RS114985
   MetaNetX MNXR82153

43. Phosphatidylglycerol synthase (n-C16:0), EC 2.7.8.5
   CDP-1,2-dihexadecanoylglycerol + Glycerol 3-phosphate -> CMP + H+ + Phosphatidylglycerophosphate (dihexadecanoyl, n-C16:0)  (cytosol)
   Genes: SAG0079_RS113420 or WP_000239224.1
   MetaNetX MNXR69695

44. phosphatidylglycerol phosphate phosphatase (n-C16:0), EC 3.1.3.27
   H2O + Phosphatidylglycerophosphate (dihexadecanoyl, n-C16:0) -> Phosphatidylglycerol (dihexadecanoyl, n-C16:0) + phosphate  (cytosol)
   Genes: SAG0079_RS113990
   MetaNetX MNXR69683

45. 1-hexadecanoyl-sn-glycerol 3-phosphate O-acyltransferase (n-C16:0), EC 2.3.1.51
   1-hexadecanoyl-sn-glycerol 3-phosphate + Palmitoyl-ACP (n-C16:0ACP) -> acyl carrier protein + 1,2-dihexadecanoyl-sn-glycerol 3-phosphate  (cytosol)
   Genes: WP_000500222.1 or SAG0079_RS119845
   MetaNetX MNXR81583

46. glycerol-3-phosphate acyltransferase (C16:1), EC 2.3.1.15
   Glycerol 3-phosphate + cis-hexadec-9-enoyl-[acyl-carrier protein] (n-C16:1) -> 1-hexadec-9-enoyl-sn-glycerol 3-phosphate + acyl carrier protein  (cytosol)
   Genes: WP_001021321.1 or (SAG0079_RS116590 and SAG0079_RS112335)
   MetaNetX MNXR82925

47. 1-hexadec-7-enoyl-sn-glycerol 3-phosphate O-acyltransferase (n-C16:1), EC 2.3.1.51
   1-hexadec-9-enoyl-sn-glycerol 3-phosphate + cis-hexadec-9-enoyl-[acyl-carrier protein] (n-C16:1) -> acyl carrier protein + 1,2-dihexadec-9-enoyl-sn-glycerol 3-phosphate  (cytosol)
   Genes: SAG0079_RS119845 or WP_000500222.1
   MetaNetX MNXR81585

48. CDP-diacylglycerol synthetase (n-C16:1), EC 2.7.7.41
   CTP + H+ + 1,2-dihexadec-9-enoyl-sn-glycerol 3-phosphate -> CDP-1,2-dihexadec-9-enoylglycerol + Diphosphate  (cytosol)
   Genes: QOR44_RS09075 [WP_000664686.1] or SAG0079_RS114985
   MetaNetX MNXR68652

49. Phosphatidylglycerol synthase (n-C16:1), EC 2.7.8.5
   CDP-1,2-dihexadec-9-enoylglycerol + Glycerol 3-phosphate -> CMP + H+ + Phosphatidylglycerophosphate (dihexadec-9-enoyl, n-C16:1)  (cytosol)
   Genes: WP_000239224.1 or SAG0079_RS113420
   MetaNetX MNXR69697

50. phosphatidylglycerol phosphate phosphatase (n-C16:1), EC 3.1.3.27
   H2O + Phosphatidylglycerophosphate (dihexadec-9-enoyl, n-C16:1) -> Phosphatidylglycerol (dihexadec-9-enoyl, n-C16:1) + phosphate  (cytosol)
   Genes: SAG0079_RS113990
   MetaNetX MNXR69685

51. glycerol-3-phosphate acyltransferase (C18:0), EC 2.3.1.15
   Glycerol 3-phosphate + Octadecanoyl-ACP (n-C18:0ACP) -> 1-octadecanoyl-sn-glycerol 3-phosphate + acyl carrier protein  (cytosol)
   Genes: WP_001021321.1 or (SAG0079_RS112335 and SAG0079_RS116590)
   MetaNetX MNXR82926

52. stearoyl-1-acylglycerol-3-phosphate O-acyltransferase, EC 2.3.1.51
   1-octadecanoyl-sn-glycerol 3-phosphate + Stearoyl-CoA (n-C18:0CoA) -> CoA + 1,2-dioctadecanoyl-sn-glycerol 3-phosphate  (cytosol)
   Genes: SAG0079_RS119845 or WP_000500222.1
   MetaNetX MNXR94334

53. CDP-diacylglycerol synthetase (n-C18:0), EC 2.7.7.41
   CTP + H+ + 1,2-dioctadecanoyl-sn-glycerol 3-phosphate -> CDP-1,2-dioctadecanoylglycerol + Diphosphate  (cytosol)
   Genes: SAG0079_RS114985 or QOR44_RS09075 [WP_000664686.1]
   MetaNetX MNXR82154

54. Phosphatidylglycerol synthase (n-C18:0), EC 2.7.8.5
   CDP-1,2-dioctadecanoylglycerol + Glycerol 3-phosphate -> CMP + H+ + Phosphatidylglycerophosphate (dioctadecanoyl, n-C18:0)  (cytosol)
   Genes: SAG0079_RS113420 or WP_000239224.1
   MetaNetX MNXR69698

55. phosphatidylglycerol phosphate phosphatase (n-C18:0), EC 3.1.3.27
   H2O + Phosphatidylglycerophosphate (dioctadecanoyl, n-C18:0) -> Phosphatidylglycerol (dioctadecanoyl, n-C18:0) + phosphate  (cytosol)
   Genes: SAG0079_RS113990
   MetaNetX MNXR69686

56. Phosphatidylserine syntase (n-C18:0), EC 2.7.8.8
   CDP-1,2-dioctadecanoylglycerol + L-serine -> CMP + H+ + phosphatidylserine (dioctadecanoyl, n-C18:0)  (cytosol)
   MetaNetX MNXR69817

57. Phosphatidylserine decarboxylase (n-C18:0), EC 4.1.1.65
   H+ + phosphatidylserine (dioctadecanoyl, n-C18:0) -> CO2 + phosphatidylethanolamine (dioctadecanoyl, n-C18:0)  (cytosol)
   MetaNetX MNXR69806

58. Phosphatidate phosphatase (n-C18:0), EC 3.1.3.4
   H2O + 1,2-dioctadecanoyl-sn-glycerol 3-phosphate -> 1,2-Diacyl-sn-glycerol (dioctadecanoyl, n-C18:0) + phosphate  (cytosol)
   MetaNetX MNXR94236

59. diacylglycerol kinase (n-C18:0), EC 2.7.1.107
   1,2-Diacyl-sn-glycerol (dioctadecanoyl, n-C18:0) + ATP -> ADP + H+ + 1,2-dioctadecanoyl-sn-glycerol 3-phosphate  (cytosol)
   Genes: WP_000177411.1 or WP_000744289.1 or WP_000833755.1 or SAG0079_RS118780
   MetaNetX MNXR94183

60. 1-octadecanoyl-sn-glycerol 3-phosphate O-acyltransferase (n-C18:0), EC 2.3.1.51
   1-octadecanoyl-sn-glycerol 3-phosphate + Octadecanoyl-ACP (n-C18:0ACP) -> acyl carrier protein + 1,2-dioctadecanoyl-sn-glycerol 3-phosphate  (cytosol)
   Genes: SAG0079_RS119845 or WP_000500222.1
   MetaNetX MNXR81586

61. glycerol-3-phosphate acyltransferase (C18:1), EC 2.3.1.15
   Glycerol 3-phosphate + cis-octadec-11-enoyl-[acyl-carrier protein] (n-C18:1) -> 1-octadec-11-enoyl-sn-glycerol 3-phosphate + acyl carrier protein  (cytosol)
   Genes: WP_001021321.1 or (SAG0079_RS112335 and SAG0079_RS116590)
   MetaNetX MNXR82928

62. 1-octadec-7-enoyl-sn-glycerol 3-phosphate O-acyltransferase (n-C18:1), EC 2.3.1.51
   1-octadec-11-enoyl-sn-glycerol 3-phosphate + cis-octadec-11-enoyl-[acyl-carrier protein] (n-C18:1) -> acyl carrier protein + 1,2-dioctadec-11-enoyl-sn-glycerol 3-phosphate  (cytosol)
   Genes: WP_000500222.1 or SAG0079_RS119845
   MetaNetX MNXR81588

63. CDP-diacylglycerol synthetase (n-C18:1), EC 2.7.7.41
   CTP + H+ + 1,2-dioctadec-11-enoyl-sn-glycerol 3-phosphate -> CDP-1,2-dioctadec-11-enoylglycerol + Diphosphate  (cytosol)
   Genes: SAG0079_RS114985 or QOR44_RS09075 [WP_000664686.1]
   MetaNetX MNXR68654

64. Phosphatidylglycerol synthase (n-C18:1), EC 2.7.8.5
   CDP-1,2-dioctadec-11-enoylglycerol + Glycerol 3-phosphate -> CMP + H+ + Phosphatidylglycerophosphate (dioctadec-11-enoyl, n-C18:1)  (cytosol)
   Genes: SAG0079_RS113420 or WP_000239224.1
   MetaNetX MNXR69699

65. phosphatidylglycerol phosphate phosphatase (n-C18:1), EC 3.1.3.27
   H2O + Phosphatidylglycerophosphate (dioctadec-11-enoyl, n-C18:1) -> Phosphatidylglycerol (dioctadec-11-enoyl, n-C18:1) + phosphate  (cytosol)
   Genes: SAG0079_RS113990
   MetaNetX MNXR69687

66. anteisopentadecanoyl-glycerol-3-phosphate O-acyltransferase, EC 2.3.1.15
   fa4coa,Anteiso-C15:0 CoA Anteisopentadecanoyl-CoA + Glycerol 3-phosphate + H+ -> 1-anteisopentadecanoyl-sn-glycerol 3-phosphate (12-methyl-tetradecanoyl, anteiso-C15) + CoA  (cytosol)
   Genes: WP_001021321.1 or (SAG0079_RS116590 and SAG0079_RS112335)
   MetaNetX MNXR28666

67. anteisopentadecanoyl-1-acylglycerol-3-phosphate O-acyltransferase, EC 2.3.1.51
   1-anteisopentadecanoyl-sn-glycerol 3-phosphate (12-methyl-tetradecanoyl, anteiso-C15) + fa4coa,Anteiso-C15:0 CoA Anteisopentadecanoyl-CoA -> CoA + H+ + 1,2-dianteisopentadecanoyl-sn-glycerol 3-phosphate (12-methyl-tetradecanoyl, anteiso-C15)  (cytosol)
   Genes: WP_000500222.1 or SAG0079_RS119845
   MetaNetX MNXR28675

68. anteisopentadecanoyl-phosphatidate cytidylyltransferase, EC 2.7.7.41
   CTP + H+ + 1,2-dianteisopentadecanoyl-sn-glycerol 3-phosphate (12-methyl-tetradecanoyl, anteiso-C15) -> CDP-1,2-dianteisopentadecanoylglycerol (12-methyl-tetradecanoyl, anteiso-C15) + Diphosphate  (cytosol)
   Genes: SAG0079_RS114985 or QOR44_RS09075 [WP_000664686.1]
   MetaNetX MNXR80505

69. anteisopentadecanoyl-CDPdiacylglycerolsn-glycerol-3-phosphate 3-phosphatidyltransferase, EC 2.7.8.5
   CDP-1,2-dianteisopentadecanoylglycerol (12-methyl-tetradecanoyl, anteiso-C15) + Glycerol 3-phosphate -> CMP + H+ + Phosphatidylglycerophosphate (12-methyl-tetradecanoyl, anteiso-C15)  (cytosol)
   Genes: SAG0079_RS113420 or WP_000239224.1
   MetaNetX MNXR28720

70. anteisopentadecanoyl-Phosphatidylglycerophosphate phosphohydrolase, EC 3.1.3.27
   H2O + Phosphatidylglycerophosphate (12-methyl-tetradecanoyl, anteiso-C15) -> Phosphatidylglycerol (12-methyl-tetradecanoyl, anteiso-C15) + phosphate  (cytosol)
   Genes: SAG0079_RS113990
   MetaNetX MNXR28726

71. anteisoheptadecanoyl-glycerol-3-phosphate O-acyltransferase, EC 2.3.1.15
   fa12coa,Anteiso-C17:0 CoA Anteisoheptadecanoyl-CoA + Glycerol 3-phosphate -> 1-anteisoheptadecanoyl-sn-glycerol 3-phosphate (14-methyl-hexadecanoyl, anteiso-C17) + CoA  (cytosol)
   Genes: WP_001021321.1 or (SAG0079_RS112335 and SAG0079_RS116590)
   MetaNetX MNXR28663

72. anteisoheptadecanoyl-1-acylglycerol-3-phosphate O-acyltransferase, EC 2.3.1.51
   1-anteisoheptadecanoyl-sn-glycerol 3-phosphate (14-methyl-hexadecanoyl, anteiso-C17) + fa12coa,Anteiso-C17:0 CoA Anteisoheptadecanoyl-CoA -> CoA + 1,2-dianteisoheptadecanoyl-sn-glycerol 3-phosphate (14-methyl-hexadecanoyl, anteiso-C17)  (cytosol)
   Genes: WP_000500222.1 or SAG0079_RS119845
   MetaNetX MNXR28671

73. anteisoheptadecanoyl-phosphatidate cytidylyltransferase, EC 2.7.7.41
   CTP + H+ + 1,2-dianteisoheptadecanoyl-sn-glycerol 3-phosphate (14-methyl-hexadecanoyl, anteiso-C17) -> CDP-1,2-dianteisoheptadecanoylglycerol (14-methyl-hexadecanoyl, anteiso-C17) + Diphosphate  (cytosol)
   Genes: SAG0079_RS114985 or QOR44_RS09075 [WP_000664686.1]
   MetaNetX MNXR80502

74. anteisoheptadecanoyl-CDPdiacylglycerolsn-glycerol-3-phosphate 3-phosphatidyltransferase, EC 2.7.8.5
   CDP-1,2-dianteisoheptadecanoylglycerol (14-methyl-hexadecanoyl, anteiso-C17) + Glycerol 3-phosphate -> CMP + H+ + Phosphatidylglycerophosphate (14-methyl-hexadecanoyl, anteiso-C17)  (cytosol)
   Genes: WP_000239224.1 or SAG0079_RS113420
   MetaNetX MNXR28717

75. anteisoheptadecanoyl-Phosphatidylglycerophosphate phosphohydrolase, EC 3.1.3.27
   H2O + Phosphatidylglycerophosphate (14-methyl-hexadecanoyl, anteiso-C17) -> Phosphatidylglycerol (14-methyl-hexadecanoyl, anteiso-C17) + phosphate  (cytosol)
   Genes: SAG0079_RS113990
   MetaNetX MNXR28723

76. anteisoheptadecanoyl-CDPdiacylglycerol-serine O-phosphatidyltransferase, EC 2.7.8.8
   CDP-1,2-dianteisoheptadecanoylglycerol (14-methyl-hexadecanoyl, anteiso-C17) + L-serine -> CMP + H+ + Phosphatidylserine (14-methyl-hexadecanoyl, anteiso-C17)  (cytosol)
   MetaNetX MNXR28684

77. anteisoheptadecanoyl-phosphatidylserine decarboxylase, EC 4.1.1.65
   H+ + Phosphatidylserine (14-methyl-hexadecanoyl, anteiso-C17) -> CO2 + Phosphatidylethanolamine (14-methyl-hexadecanoyl, anteiso-C17)  (cytosol)
   MetaNetX MNXR28690

78. anteisoheptadecanoyl-phosphatidic acid phosphatase, EC 3.1.3.4
   H2O + 1,2-dianteisoheptadecanoyl-sn-glycerol 3-phosphate (14-methyl-hexadecanoyl, anteiso-C17) -> 1,2-Dianteisoheptadecanoyl-sn-glycerol + phosphate  (cytosol)
   MetaNetX MNXR28696

79. anteisoheptadecanoyl-UDP-glucosyltransferase (monoglucosyl)
   1,2-Dianteisoheptadecanoyl-sn-glycerol + UDPglucose <-> H+ + Monoglucosyl-1,2 dianteisoheptadecanoylglycerol + UDP  (cytosol)
   MetaNetX MNXR80529

80. anteisoheptadecanoyl-UDP-glucosyltransferase (diglucosyl)
   Monoglucosyl-1,2 dianteisoheptadecanoylglycerol + UDPglucose <-> Diglucosyl-1,2 dianteisoheptadecanoylglycerol + H+ + UDP  (cytosol)
   MetaNetX MNXR80520

81. anteisoheptadecanoyl-Diacylglycerol kinase, EC 2.7.1.107
   1,2-Dianteisoheptadecanoyl-sn-glycerol + ATP -> ADP + H+ + 1,2-dianteisoheptadecanoyl-sn-glycerol 3-phosphate (14-methyl-hexadecanoyl, anteiso-C17)  (cytosol)
   Genes: SAG0079_RS118780 or WP_000833755.1 or WP_000744289.1 or WP_000177411.1
   MetaNetX MNXR28711

82. isotetradecanoyl-glycerol-3-phosphate O-acyltransferase, EC 2.3.1.15
   Glycerol 3-phosphate + H+ + fa1coa,Iso-C14:0 CoA Isotetradecanoyl-CoA -> 1-isotetradecanoyl-sn-glycerol 3-phosphate (12-methyl-tridecanoyl, iso-C14) + CoA  (cytosol)
   Genes: WP_001021321.1 or (SAG0079_RS112335 and SAG0079_RS116590)
   MetaNetX MNXR28664

83. isotetradecanoyl-1-acylglycerol-3-phosphate O-acyltransferase, EC 2.3.1.51
   1-isotetradecanoyl-sn-glycerol 3-phosphate (12-methyl-tridecanoyl, iso-C14) + fa1coa,Iso-C14:0 CoA Isotetradecanoyl-CoA -> CoA + H+ + 1,2-diisotetradecanoyl-sn-glycerol 3-phosphate (12-methyl-tridecanoyl, iso-C14)  (cytosol)
   Genes: SAG0079_RS119845 or WP_000500222.1
   MetaNetX MNXR28673

84. isotetradecanoyl-phosphatidate cytidylyltransferase, EC 2.7.7.41
   CTP + H+ + 1,2-diisotetradecanoyl-sn-glycerol 3-phosphate (12-methyl-tridecanoyl, iso-C14) -> CDP-1,2-diisotetradecanoylglycerol (12-methyl-tridecanoyl, iso-C14) + Diphosphate  (cytosol)
   Genes: QOR44_RS09075 [WP_000664686.1] or SAG0079_RS114985
   MetaNetX MNXR80503

85. isotetradecanoyl-CDPdiacylglycerolsn-glycerol-3-phosphate 3-phosphatidyltransferase, EC 2.7.8.5
   CDP-1,2-diisotetradecanoylglycerol (12-methyl-tridecanoyl, iso-C14) + Glycerol 3-phosphate -> CMP + H+ + Phosphatidylglycerophosphate (12-methyltridecanoyl, iso-C14)  (cytosol)
   Genes: SAG0079_RS113420 or WP_000239224.1
   MetaNetX MNXR28718

86. isotetradecanoyl-Phosphatidylglycerophosphate phosphohydrolase, EC 3.1.3.27
   H2O + Phosphatidylglycerophosphate (12-methyltridecanoyl, iso-C14) -> Phosphatidylglycerol (12-methyltridecanoyl, iso-C14) + phosphate  (cytosol)
   Genes: SAG0079_RS113990
   MetaNetX MNXR28724

87. isopentadecanoyl-glycerol-3-phosphate O-acyltransferase, EC 2.3.1.15
   Glycerol 3-phosphate + H+ + fa3coa,Iso-C15:0 CoA Isopentadecanoyl-CoA -> 1-isopentadecanoyl-sn-glycerol 3-phosphate (13-methyl-tetradecanoyl, iso-C15) + CoA  (cytosol)
   Genes: WP_001021321.1 or (SAG0079_RS116590 and SAG0079_RS112335)
   MetaNetX MNXR28665

88. isopentadecanoyl-1-acylglycerol-3-phosphate O-acyltransferase, EC 2.3.1.51
   1-isopentadecanoyl-sn-glycerol 3-phosphate (13-methyl-tetradecanoyl, iso-C15) + fa3coa,Iso-C15:0 CoA Isopentadecanoyl-CoA -> CoA + H+ + 1,2-diisopentadecanoyl-sn-glycerol 3-phosphate (13-methyl-tetradecanoyl, iso-C15)  (cytosol)
   Genes: WP_000500222.1 or SAG0079_RS119845
   MetaNetX MNXR28674

89. isopentadecanoyl-phosphatidate cytidylyltransferase, EC 2.7.7.41
   CTP + H+ + 1,2-diisopentadecanoyl-sn-glycerol 3-phosphate (13-methyl-tetradecanoyl, iso-C15) -> CDP-1,2-diisopentadecanoylglycerol (13-methyl-tetradecanoyl, iso-C15) + Diphosphate  (cytosol)
   Genes: SAG0079_RS114985 or QOR44_RS09075 [WP_000664686.1]
   MetaNetX MNXR80504

90. isopentadecanoyl-CDPdiacylglycerolsn-glycerol-3-phosphate 3-phosphatidyltransferase, EC 2.7.8.5
   CDP-1,2-diisopentadecanoylglycerol (13-methyl-tetradecanoyl, iso-C15) + Glycerol 3-phosphate -> CMP + H+ + Phosphatidylglycerophosphate (13-methyltetradecanoyl, iso-C15)  (cytosol)
   Genes: SAG0079_RS113420 or WP_000239224.1
   MetaNetX MNXR28719

91. isopentadecanoyl-Phosphatidylglycerophosphate phosphohydrolase, EC 3.1.3.27
   H2O + Phosphatidylglycerophosphate (13-methyltetradecanoyl, iso-C15) -> Phosphatidylglycerol (13-methyltetradecanoyl, iso-C15) + phosphate  (cytosol)
   Genes: SAG0079_RS113990
   MetaNetX MNXR28725

92. isohexadecanoyl-glycerol-3-phosphate O-acyltransferase, EC 2.3.1.15
   Glycerol 3-phosphate + H+ + fa6coa,Iso-C16:0 CoA Isohexadecanoyl-CoA -> 1-isohexadecanoyl-sn-glycerol 3-phosphate (14-methyl-pentadecanoyl, iso-C16) + CoA  (cytosol)
   Genes: WP_001021321.1 or (SAG0079_RS112335 and SAG0079_RS116590)
   MetaNetX MNXR28667

93. isohexadecanoyl-1-acylglycerol-3-phosphate O-acyltransferase, EC 2.3.1.51
   1-isohexadecanoyl-sn-glycerol 3-phosphate (14-methyl-pentadecanoyl, iso-C16) + fa6coa,Iso-C16:0 CoA Isohexadecanoyl-CoA -> CoA + H+ + 1,2-diisohexadecanoyl-sn-glycerol 3-phosphate (14-methyl-pentadecanoyl, iso-C16)  (cytosol)
   Genes: SAG0079_RS119845 or WP_000500222.1
   MetaNetX MNXR28676

94. isohexadecanoyl-phosphatidate cytidylyltransferase, EC 2.7.7.41
   CTP + H+ + 1,2-diisohexadecanoyl-sn-glycerol 3-phosphate (14-methyl-pentadecanoyl, iso-C16) -> CDP-1,2-diisohexadecanoylglycerol (14-methyl-pentadecanoyl, iso-C16) + Diphosphate  (cytosol)
   Genes: QOR44_RS09075 [WP_000664686.1] or SAG0079_RS114985
   MetaNetX MNXR80506

95. isohexadecanoyl-CDPdiacylglycerolsn-glycerol-3-phosphate 3-phosphatidyltransferase, EC 2.7.8.5
   CDP-1,2-diisohexadecanoylglycerol (14-methyl-pentadecanoyl, iso-C16) + Glycerol 3-phosphate -> CMP + H+ + Phosphatidylglycerophosphate (14-methylpentadecanoyl, iso-C16)  (cytosol)
   Genes: WP_000239224.1 or SAG0079_RS113420
   MetaNetX MNXR28721

96. isohexadecanoyl-Phosphatidylglycerophosphate phosphohydrolase, EC 3.1.3.27
   H2O + Phosphatidylglycerophosphate (14-methylpentadecanoyl, iso-C16) -> Phosphatidylglycerol (14-methylpentadecanoyl, iso-C16) + phosphate  (cytosol)
   Genes: SAG0079_RS113990
   MetaNetX MNXR28727

97. isoheptadecanoyl-glycerol-3-phosphate O-acyltransferase, EC 2.3.1.15
   Glycerol 3-phosphate + fa11coa, Iso-C17:0 CoA Isoheptadecanoyl-CoA -> 1-isoheptadecanoyl-sn-glycerol 3-phosphate (15-methyl-hexadecanoyl, iso-C17) + CoA  (cytosol)
   Genes: WP_001021321.1 or (SAG0079_RS112335 and SAG0079_RS116590)
   MetaNetX MNXR28662

98. isoheptadecanoyl-1-acylglycerol-3-phosphate O-acyltransferase, EC 2.3.1.51
   1-isoheptadecanoyl-sn-glycerol 3-phosphate (15-methyl-hexadecanoyl, iso-C17) + fa11coa, Iso-C17:0 CoA Isoheptadecanoyl-CoA -> CoA + 1,2-diisoheptadecanoyl-sn-glycerol 3-phosphate (15-methyl-hexadecanoyl, iso-C17)  (cytosol)
   Genes: SAG0079_RS119845 or WP_000500222.1
   MetaNetX MNXR28672

99. isoheptadecanoyl-phosphatidate cytidylyltransferase, EC 2.7.7.41
   CTP + H+ + 1,2-diisoheptadecanoyl-sn-glycerol 3-phosphate (15-methyl-hexadecanoyl, iso-C17) -> CDP-1,2-diisoheptadecanoylglycerol (15-methyl-hexadecanoyl, iso-C17) + Diphosphate  (cytosol)
   Genes: QOR44_RS09075 [WP_000664686.1] or SAG0079_RS114985
   MetaNetX MNXR80501

100. isoheptadecanoyl-CDPdiacylglycerolsn-glycerol-3-phosphate 3-phosphatidyltransferase, EC 2.7.8.5
   CDP-1,2-diisoheptadecanoylglycerol (15-methyl-hexadecanoyl, iso-C17) + Glycerol 3-phosphate -> CMP + H+ + Phosphatidylglycerophosphate (15-methyl-hexadecanoyl, iso-C17)  (cytosol)
   Genes: SAG0079_RS113420 or WP_000239224.1
   MetaNetX MNXR28716

101. isoheptadecanoyl-Phosphatidylglycerophosphate phosphohydrolase, EC 3.1.3.27
   H2O + Phosphatidylglycerophosphate (15-methyl-hexadecanoyl, iso-C17) -> Phosphatidylglycerol (15-methyl-hexadecanoyl, iso-C17) + phosphate  (cytosol)
   Genes: SAG0079_RS113990
   MetaNetX MNXR28722

102. isoheptadecanoyl-CDPdiacylglycerol-serine O-phosphatidyltransferase, EC 2.7.8.8
   CDP-1,2-diisoheptadecanoylglycerol (15-methyl-hexadecanoyl, iso-C17) + L-serine -> CMP + H+ + Phosphatidylserine (15-methyl-hexadecanoyl, iso-C17)  (cytosol)
   MetaNetX MNXR28683

103. isoheptadecanoyl-phosphatidylserine decarboxylase, EC 4.1.1.65
   H+ + Phosphatidylserine (15-methyl-hexadecanoyl, iso-C17) -> CO2 + Phosphatidylethanolamine (15-methyl-hexadecanoyl, iso-C17)  (cytosol)
   MetaNetX MNXR28689

104. isoheptadecanoyl-phosphatidic acid phosphatase, EC 3.1.3.4
   H2O + 1,2-diisoheptadecanoyl-sn-glycerol 3-phosphate (15-methyl-hexadecanoyl, iso-C17) -> 1,2-Diisoheptadecanoyl-sn-glycerol + phosphate  (cytosol)
   MetaNetX MNXR28695

105. isoheptadecanoyl-Diacylglycerol kinase, EC 2.7.1.107
   1,2-Diisoheptadecanoyl-sn-glycerol + ATP -> ADP + H+ + 1,2-diisoheptadecanoyl-sn-glycerol 3-phosphate (15-methyl-hexadecanoyl, iso-C17)  (cytosol)
   Genes: WP_000744289.1 or WP_000177411.1 or SAG0079_RS118780 or WP_000833755.1
   MetaNetX MNXR28710

106. glycerol-3-phosphate cytidylyltransferase, EC 2.7.7.39
   CTP + Glycerol 3-phosphate + H+ -> CDPglycerol + Diphosphate  (cytosol)
   MetaNetX MNXR99874

107. Glycerol-3-Phosphate Dehydrogenase (NAD), EC 1.1.1.94
   Glycerol 3-phosphate + NAD+ <-> Dihydroxyacetone phosphate + H+ + NADH  (cytosol)
   Genes: SAG0079_RS116190 or SAG0079_RS116190
   MetaNetX MNXR2438

108. Alkaline Phosphatase, EC 3.1.3.1
   Dihydroxyacetone phosphate + H2O -> glycerone + phosphate  (cytosol)
   Genes: WP_000721266.1
   MetaNetX MNXR662

109. glycerol-3-phosphate dehydrogenase (NADP), EC 1.1.1.94
   Glycerol 3-phosphate + NADP+ -> Dihydroxyacetone phosphate + H+ + NADPH  (cytosol)
   Genes: SAG0079_RS116190 or SAG0079_RS116190
   Rhea 11099; KEGG R00844; MetaNetX MNXR99877

110. glycerol-3-phosphate dehydrogenase (ubiquinone-8), EC 1.1.99.5
   Glycerol 3-phosphate + Ubiquinone-8 -> Dihydroxyacetone phosphate + Ubiquinol-8  (cytosol)
   Genes: WP_000166107.1
   MetaNetX MNXR69074

111. glycerol 3 phosphate dehydrogenase FAD, EC 1.1.5.3
   FAD + Glycerol 3-phosphate -> Dihydroxyacetone phosphate + FADH2  (cytosol)
   Genes: WP_000166107.1
   MetaNetX MNXR82937

112. glycerol 3 phosphate oxidase, EC 1.1.3.21
   Glycerol 3-phosphate + O2 -> Dihydroxyacetone phosphate + Hydrogen peroxide  (cytosol)
   Genes: SAG0079_RS112880 or WP_000396087.1
   MetaNetX MNXR14674

113. apolipoprotein N acyl transferase, EC 2.3.1.-
   Acetyl-CoA + H2O + 2,3,4,5-Tetrahydrodipicolinate <-> N Acetyl L 2 amino 6 oxopimelate + CoA  (cytosol)
   Genes: 1154818.3.765.peg
   MetaNetX MNXR7835

114. CTP:D-fructose-6-phosphate 1-phosphotransferase
   CTP + D-Fructose 6-phosphate <-> CDP + D-Fructose 1,6-bisphosphate + H+  (cytosol)
   Genes: SAG0079_RS114805

115. diacylglycerol kinase (n-C12:0), EC 2.7.1.107
   1,2-Diacyl-sn-glycerol (didodecanoyl, n-C12:0) + ATP -> ADP + H+ + 1,2-didodecanoyl-sn-glycerol 3-phosphate  (cytosol)
   Genes: WP_000744289.1 or WP_000177411.1 or SAG0079_RS118780 or WP_000833755.1
   MetaNetX MNXR94179

116. diacylglycerol kinase (n-C14:0), EC 2.7.1.107
   1,2-Diacyl-sn-glycerol (ditetradecanoyl, n-C14:0) + ATP -> ADP + H+ + 1,2-ditetradecanoyl-sn-glycerol 3-phosphate  (cytosol)
   Genes: WP_000744289.1 or WP_000177411.1 or SAG0079_RS118780 or WP_000833755.1
   MetaNetX MNXR94180

117. diacylglycerol kinase (n-C14:1), EC 2.7.1.107
   1,2-Diacyl-sn-glycerol (ditetradec-7-enoyl, n-C14:1) + ATP -> ADP + H+ + 1,2-ditetradec-7-enoyl-sn-glycerol 3-phosphate  (cytosol)
   Genes: SAG0079_RS118780 or WP_000833755.1 or WP_000744289.1 or WP_000177411.1
   MetaNetX MNXR94181

118. diacylglycerol kinase (n-C16:0), EC 2.7.1.107
   1,2-Diacyl-sn-glycerol (dihexadecanoyl, n-C16:0) + ATP -> ADP + H+ + 1,2-dihexadecanoyl-sn-glycerol 3-phosphate  (cytosol)
   Genes: WP_000833755.1 or SAG0079_RS118780 or WP_000177411.1 or WP_000744289.1
   MetaNetX MNXR82117

119. diacylglycerol kinase (n-C16:1), EC 2.7.1.107
   1,2-Diacyl-sn-glycerol (dihexadec-9-enoyl, n-C16:1) + ATP -> ADP + H+ + 1,2-dihexadec-9-enoyl-sn-glycerol 3-phosphate  (cytosol)
   Genes: WP_000744289.1 or WP_000177411.1 or SAG0079_RS118780 or WP_000833755.1
   MetaNetX MNXR94182

120. diacylglycerol kinase (n-C18:1), EC 2.7.1.107
   1,2-Diacyl-sn-glycerol (dioctadec-11-enoyl, n-C18:1) + ATP -> ADP + H+ + 1,2-dioctadec-11-enoyl-sn-glycerol 3-phosphate  (cytosol)
   Genes: WP_000833755.1 or SAG0079_RS118780 or WP_000177411.1 or WP_000744289.1
   MetaNetX MNXR94184

121. Ethanolamine-Phosphate Cytidylyltransferase, EC 2.7.7.14
   (2-Aminoethyl)phosphonate + CTP + H+ -> CMP-2-aminoethylphosphonate + Diphosphate  (cytosol)
   Genes: SAG0079_RS114240

122. Glycerophosphodiester Phosphodiesterase (Glycerophosphocholine), EC 3.1.4.2, 3.1.4.46
   sn-Glycero-3-phosphocholine + H2O -> Choline + Glycerol 3-phosphate + H+  (cytosol)
   Genes: WP_000942623.1 or SAG0079_RS116155
   Rhea 16064; KEGG R01030; MetaNetX MNXR100410

123. Choline dehydrogenase (NADP)
   Choline + NADP+ <-> betaine aldehyde + H+ + NADPH  (cytosol)
   Genes: SAG0079_RS116425 or QOR44_RS07990 [WP_001200719.1] or SAG0079_RS116430

124. Choline Kinase, EC 2.7.1.32
   ATP + Choline -> ADP + choline phosphate(1-) + H+  (cytosol)
   Genes: WP_000659719.1 or SAG0079_RS110825
   Rhea 12840; KEGG R01021; MetaNetX MNXR96702

125. Glycerophosphodiester phosphodiesterase (Glycerophosphoethanolamine), EC 3.1.4.46
   sn-Glycero-3-phosphoethanolamine + H2O -> Ethanolamine + Glycerol 3-phosphate + H+  (cytosol)
   Genes: WP_000942623.1 or SAG0079_RS116155
   MetaNetX MNXR2803

126. Glycerophosphodiester phosphodiesterase (Glycerophosphoglycerol), EC 3.1.4.46
   Glycerophosphoglycerol + H2O -> Glycerol 3-phosphate + Glycerol + H+  (cytosol)
   Genes: SAG0079_RS116155 or WP_000942623.1
   MetaNetX MNXR69183

127. anteisopentadecanoyl-Diacylglycerol kinase, EC 2.7.1.107
   1,2-Dianteisopentadecanoyl-sn-glycerol + ATP -> ADP + H+ + 1,2-dianteisopentadecanoyl-sn-glycerol 3-phosphate (12-methyl-tetradecanoyl, anteiso-C15)  (cytosol)
   Genes: SAG0079_RS118780 or WP_000833755.1 or WP_000744289.1 or WP_000177411.1
   MetaNetX MNXR28714

128. isohexadecanoyl-Diacylglycerol kinase, EC 2.7.1.107
   1,2-Diisohexadecanoyl-sn-glycerol + ATP -> ADP + H+ + 1,2-diisohexadecanoyl-sn-glycerol 3-phosphate (14-methyl-pentadecanoyl, iso-C16)  (cytosol)
   Genes: WP_000177411.1 or WP_000744289.1 or WP_000833755.1 or SAG0079_RS118780
   MetaNetX MNXR28715

129. isopentadecanoyl-Diacylglycerol kinase, EC 2.7.1.107
   1,2-Diisopentadecanoyl-sn-glycerol + ATP -> ADP + H+ + 1,2-diisopentadecanoyl-sn-glycerol 3-phosphate (13-methyl-tetradecanoyl, iso-C15)  (cytosol)
   Genes: WP_000833755.1 or SAG0079_RS118780 or WP_000177411.1 or WP_000744289.1
   MetaNetX MNXR28713

130. isotetradecanoyl-Diacylglycerol kinase, EC 2.7.1.107
   1,2-Diisotetradecanoyl-sn-glycerol + ATP -> ADP + H+ + 1,2-diisotetradecanoyl-sn-glycerol 3-phosphate (12-methyl-tridecanoyl, iso-C14)  (cytosol)
   Genes: WP_000177411.1 or WP_000744289.1 or WP_000833755.1 or SAG0079_RS118780
   MetaNetX MNXR28712

131. Lysolecithin 2,3-acylmutase
   2-Acyl-Sn-Glycero-3-Phosphocholine <-> lysophosphatidylcholine  (cytosol)
   Genes: WP_000521432.1 or SAG0079_RS111145

132. CTP:N-methylethanolamine-phosphate cytidylyltransferase
   N-methylethanolaminium phosphate(1-) + CTP + H+ <-> CDP-N-methylethanolamine + Diphosphate  (cytosol)
   Genes: SAG0079_RS117250 or WP_001865311.1

133. Phosphoethanolamine Cytidyltransferase, EC 2.7.7.14
   CTP + O-phosphonatoethanaminium(1-) + H+ -> CDP-ethanolamine(1-) + Diphosphate  (cytosol)
   Genes: SAG0079_RS114240
   Rhea 24595; KEGG R02038; MetaNetX MNXR102498

134. Alkyl Acylglycerol Phosphoethanolamine Transferase
   1-alkyl 2-acylglycerol + CDP-ethanolamine(1-) + H+ -> 1-alkyl 2-acylglycerol 3-phosphoethanolamine + CMP + H2O  (cytosol)
   Genes: SAG0079_RS112815 or WP_000480024.1

Genes: WP_001044787.1, SAG0079_RS118030, SAG0079_RS119845, WP_000500222.1, SAG0079_RS112815, WP_000480024.1, WP_000721266.1, 1154818.3.765.peg, SAG0079_RS116425, QOR44_RS07990, SAG0079_RS116430, WP_000659719.1, SAG0079_RS110825, SAG0079_RS111855, SAG0079_RS114805, WP_000744289.1, WP_000177411.1, SAG0079_RS118780, WP_000833755.1, SAG0079_RS114985, QOR44_RS09075, SAG0079_RS114240, WP_001021321.1, SAG0079_RS116590, SAG0079_RS112335, SAG0079_RS116190, WP_000166107.1, SAG0079_RS112880, WP_000396087.1, WP_000862112.1, SAG0079_RS119270, QOR44_RS09470, SAG0079_RS112600, WP_000093530.1, SAG0079_RS112885, WP_000942623.1, SAG0079_RS116155, WP_000521432.1, SAG0079_RS111145, SAG0079_RS117250, WP_001865311.1, SAG0079_RS113990, SAG0079_RS113420, WP_000239224.1